One subsystem of Path2Models BMID000000142016, a genome-scale metabolic model of Sulfolobus islandicus (strain Y.N.15.51 / Yellowstone #2): 14 reactions and 18 genes.
The model assigns no subsystems; reactions are grouped by the KEGG pathway of their KEGG reaction, so a group may be only a fragment of its pathway. Arrows are two-way because the pipeline did not curate directions.

reaction | equation | compartment | EC | gene rule | PMID
L-Glutamate:ammonia ligase (ADP-forming) | H(+) + L-glutamine zwitterion + ADP + phosphate <-> NH4(+) + ATP + L-glutamate | intracellular | 6.3.1.2 | glnA or YN1551_RS13605 or YN1551_RS14945 or MetaCyc_GHVO_1109_MONOMER or MetaCyc_GHVO_2938_MONOMER or MetaCyc_GHVO_3217_MONOMER | -
L-glutamate:NAD+ oxidoreductase (deaminating) | H2O + NAD(+) + L-glutamate <-> H(+) + NADH(2-) + NH4(+) + 2-oxoglutarate | intracellular | 1.4.1.2, 1.4.1.3, 1.4.1.4 | YN1551_RS09165 or YN1551_RS11925 or YN1551_RS07500 | -
L-Glutamate:NADP+ oxidoreductase (deaminating) | H2O + NADP(+) + L-glutamate <-> H(+) + NH4(+) + 2-oxoglutarate + NADPH | intracellular | 1.4.1.13, 1.4.1.2, 1.4.1.3, 1.4.1.4 | YN1551_RS09165 or YN1551_RS11925 or YN1551_RS07500 or MetaCyc_GHVO_1423_MONOMER | -
L-glutamate:NAD+ oxidoreductase (transaminating) | H(+) + NADH(2-) + 2-oxoglutarate + L-glutamine zwitterion <-> NAD(+) + 2 L-glutamate | intracellular | 1.4.1.14 | YN1551_RS07500 or YN1551_RS09165 or YN1551_RS11925 | -
L-Glutamate:NADP+ oxidoreductase (transaminating) | H(+) + 2-oxoglutarate + L-glutamine zwitterion + NADPH <-> NADP(+) + 2 L-glutamate | intracellular | 1.4.1.13 | YN1551_RS07500 or YN1551_RS09165 or YN1551_RS11925 or MetaCyc_GHVO_1423_MONOMER | -
nitrous-oxide:NADP+ oxidoreductase | H2O + NADP(+) + dinitrogen oxide <-> H(+) + 2 nitric oxide + NADPH | intracellular | 1.7.1.14, 1.7.2.5 | YN1551_RS10705 | -
nitrous-oxide:ferricytochrome-c oxidoreductase | H2O + 2 ferricytochrome c + dinitrogen oxide <-> 2 H(+) + 2 nitric oxide + 2 ferrocytochrome c | intracellular | 1.7.2.5 | YN1551_RS10705 | -
nitrous-oxide:NAD+ oxidoreductase | H2O + dinitrogen oxide + NAD(+) <-> H(+) + NADH(2-) + 2 nitric oxide | intracellular | 1.7.1.14, 1.7.2.5, 1.7.99.7 | YN1551_RS10705 | -
R09808 | dinitrogen oxide + dinitrogen <-> hydrogen azide + nitric oxide | intracellular | 1.7.1.14 | YN1551_RS10705 | -
R09809 | H2O + dinitrogen oxide <-> NH4(+) + nitric oxide | intracellular | 1.7.1.14 | YN1551_RS10705 | -
Carbon-dioxide:ammonia ligase (ADP-forming,carbamate-phosphorylating) | 3 H(+) + carbamoyl phosphate(2-) + 2 ADP + phosphate <-> CO(2) + NH4(+) + H2O + 2 ATP | intracellular | 6.3.4.16 | MetaCyc_GHVO_1384_MONOMER or MetaCyc_GHVO_1385_MONOMER | -
carbonate hydro-lyase (carbon-dioxide-forming) | H(+) + bicarbonate <-> CO(2) + H2O | intracellular | 1.6.5.4, 4.2.1.1 | MetaCyc_GHVO_137_MONOMER | -
Nitrile aminohydrolase | 2 H2O + a nitrile <-> NH4(+) + fatty acid anion | intracellular | 3.5.5.1, 3.5.5.2, 3.5.5.5, 3.5.5.7 | MetaCyc_GHVO_716_MONOMER or MetaCyc_GHVO_1167_MONOMER or MetaCyc_GHVO_3260_MONOMER | -
Formamide amidohydrolase | formamide + H2O <-> NH4(+) + formate | intracellular | 3.5.1.49 | MetaCyc_GHVO_269_MONOMER | -

Genes: YN1551_RS09165, YN1551_RS11925, YN1551_RS07500, MetaCyc_GHVO_1423_MONOMER, glnA, YN1551_RS13605, YN1551_RS14945, MetaCyc_GHVO_1109_MONOMER, MetaCyc_GHVO_2938_MONOMER, MetaCyc_GHVO_3217_MONOMER, YN1551_RS10705, MetaCyc_GHVO_1384_MONOMER, MetaCyc_GHVO_1385_MONOMER, MetaCyc_GHVO_716_MONOMER, MetaCyc_GHVO_1167_MONOMER, MetaCyc_GHVO_3260_MONOMER, MetaCyc_GHVO_269_MONOMER, MetaCyc_GHVO_137_MONOMER

Subsystem: Nitrogen metabolism